modelKMX_EST (edkerk/pcSecYeastSpecies): Transport (part 96 of 110)
Organism: an organism or community that the file does not name
21473 reactions and 269 genes.
The model file names no subsystems; reactions are grouped by the subsystem or pathway that their identifiers have in BiGG, VMH, KEGG or MetaCyc, so a group may be only a fragment of its pathway.

17708. antiport: H+, isocitrate vs succinate [e]<=>[c] (r_1496_6_rvs)
   H+ [cytoplasm] + isocitrate [cytoplasm] + succinate [extracellular] → succinate [cytoplasm] + H+ [extracellular] + isocitrate [extracellular]
   Genes: KLMA_20795

17709. antiport: H+, isocitrate vs succinate [e]<=>[c] (r_1496_6_fwd)
   succinate [cytoplasm] + H+ [extracellular] + isocitrate [extracellular] → H+ [cytoplasm] + isocitrate [cytoplasm] + succinate [extracellular]
   Genes: KLMA_20795

17710. antiport: H+, isocitrate vs succinate [e]<=>[c] (r_1496_7_rvs)
   H+ [cytoplasm] + isocitrate [cytoplasm] + succinate [extracellular] → succinate [cytoplasm] + H+ [extracellular] + isocitrate [extracellular]
   Genes: KLMA_20485

17711. antiport: H+, isocitrate vs succinate [e]<=>[c] (r_1496_7_fwd)
   succinate [cytoplasm] + H+ [extracellular] + isocitrate [extracellular] → H+ [cytoplasm] + isocitrate [cytoplasm] + succinate [extracellular]
   Genes: KLMA_20485

17712. antiport: H+, isocitrate vs succinate [e]<=>[c] (r_1496_8_rvs)
   H+ [cytoplasm] + isocitrate [cytoplasm] + succinate [extracellular] → succinate [cytoplasm] + H+ [extracellular] + isocitrate [extracellular]
   Genes: KLMA_20592

17713. antiport: H+, isocitrate vs succinate [e]<=>[c] (r_1496_8_fwd)
   succinate [cytoplasm] + H+ [extracellular] + isocitrate [extracellular] → H+ [cytoplasm] + isocitrate [cytoplasm] + succinate [extracellular]
   Genes: KLMA_20592

17714. antiport: H+, isocitrate vs succinate [e]<=>[c] (r_1496_9_rvs)
   H+ [cytoplasm] + isocitrate [cytoplasm] + succinate [extracellular] → succinate [cytoplasm] + H+ [extracellular] + isocitrate [extracellular]
   Genes: KLMA_50433

17715. antiport: H+, isocitrate vs succinate [e]<=>[c] (r_1496_9_fwd)
   succinate [cytoplasm] + H+ [extracellular] + isocitrate [extracellular] → H+ [cytoplasm] + isocitrate [cytoplasm] + succinate [extracellular]
   Genes: KLMA_50433

17716. diffusion: isocitrate [e]<=>[c] (r_1639_1_fwd)
   isocitrate [cytoplasm] → isocitrate [extracellular]
   Genes: KLMA_20691

17717. diffusion: isocitrate [e]<=>[c] (r_1639_1_rvs)
   isocitrate [extracellular] → isocitrate [cytoplasm]
   Genes: KLMA_20691

17718. diffusion: isocitrate [e]<=>[c] (r_1639_2_fwd)
   isocitrate [cytoplasm] → isocitrate [extracellular]
   Genes: KLMA_60040

17719. diffusion: isocitrate [e]<=>[c] (r_1639_2_rvs)
   isocitrate [extracellular] → isocitrate [cytoplasm]
   Genes: KLMA_60040

17720. diffusion: isocitrate [e]<=>[c] (r_1639_3_fwd)
   isocitrate [cytoplasm] → isocitrate [extracellular]
   Genes: KLMA_20459

17721. diffusion: isocitrate [e]<=>[c] (r_1639_3_rvs)
   isocitrate [extracellular] → isocitrate [cytoplasm]
   Genes: KLMA_20459

17722. diffusion: isocitrate [e]<=>[c] (r_1639_4_fwd)
   isocitrate [cytoplasm] → isocitrate [extracellular]
   Genes: KLMA_80367

17723. diffusion: isocitrate [e]<=>[c] (r_1639_4_rvs)
   isocitrate [extracellular] → isocitrate [cytoplasm]
   Genes: KLMA_80367

17724. diffusion: isocitrate [e]<=>[c] (r_1639_5_fwd)
   isocitrate [cytoplasm] → isocitrate [extracellular]
   Genes: KLMA_50592

17725. diffusion: isocitrate [e]<=>[c] (r_1639_5_rvs)
   isocitrate [extracellular] → isocitrate [cytoplasm]
   Genes: KLMA_50592

17726. diffusion: isocitrate [e]<=>[c] (r_1639_6_fwd)
   isocitrate [cytoplasm] → isocitrate [extracellular]
   Genes: KLMA_10712

17727. diffusion: isocitrate [e]<=>[c] (r_1639_6_rvs)
   isocitrate [extracellular] → isocitrate [cytoplasm]
   Genes: KLMA_10712

17728. diffusion: isocitrate [e]<=>[c] (r_1639_7_fwd)
   isocitrate [cytoplasm] → isocitrate [extracellular]
   Genes: KLMA_50274

17729. diffusion: isocitrate [e]<=>[c] (r_1639_7_rvs)
   isocitrate [extracellular] → isocitrate [cytoplasm]
   Genes: KLMA_50274

17730. diffusion: isocitrate [m]<=>[c] (r_1640_rvs)
   isocitrate [cytoplasm] → isocitrate [mitochondrion]
   Genes: KLMA_60040

17731. diffusion: isocitrate [m]<=>[c] (r_1640_fwd)
   isocitrate [mitochondrion] → isocitrate [cytoplasm]
   Genes: KLMA_60040

17732. diffusion: isocitrate [m]=>[c] (r_1641)
   isocitrate [mitochondrion] → isocitrate [cytoplasm]
   Genes: KLMA_30208

17733. antiport: phosphate vs succinate [m]<=>[c] (r_1505_1_fwd)
   phosphate [cytoplasm] + succinate [extracellular] → succinate [cytoplasm] + phosphate [extracellular]
   Genes: KLMA_60531

17734. antiport: phosphate vs succinate [m]<=>[c] (r_1504_1_fwd)
   phosphate [mitochondrion] + succinate [cytoplasm] → phosphate [cytoplasm] + succinate [mitochondrion]
   Genes: KLMA_60531

17735. antiport: phosphate vs succinate [m]<=>[c] (r_1504_1_rvs)
   phosphate [cytoplasm] + succinate [mitochondrion] → phosphate [mitochondrion] + succinate [cytoplasm]
   Genes: KLMA_60531

17736. antiport: phosphate vs succinate [m]<=>[c] (r_1504_2_fwd)
   phosphate [mitochondrion] + succinate [cytoplasm] → phosphate [cytoplasm] + succinate [mitochondrion]
   Genes: KLMA_30093

17737. antiport: phosphate vs succinate [m]<=>[c] (r_1504_2_rvs)
   phosphate [cytoplasm] + succinate [mitochondrion] → phosphate [mitochondrion] + succinate [cytoplasm]
   Genes: KLMA_30093

17738. antiport: phosphate vs succinate [m]<=>[c] (r_1504_3_fwd)
   phosphate [mitochondrion] + succinate [cytoplasm] → phosphate [cytoplasm] + succinate [mitochondrion]
   Genes: KLMA_20795

17739. antiport: phosphate vs succinate [m]<=>[c] (r_1504_3_rvs)
   phosphate [cytoplasm] + succinate [mitochondrion] → phosphate [mitochondrion] + succinate [cytoplasm]
   Genes: KLMA_20795

17740. antiport: phosphate vs succinate [m]<=>[c] (r_1504_4_fwd)
   phosphate [mitochondrion] + succinate [cytoplasm] → phosphate [cytoplasm] + succinate [mitochondrion]
   Genes: KLMA_20485

17741. antiport: phosphate vs succinate [m]<=>[c] (r_1504_4_rvs)
   phosphate [cytoplasm] + succinate [mitochondrion] → phosphate [mitochondrion] + succinate [cytoplasm]
   Genes: KLMA_20485

17742. antiport: phosphate vs succinate [m]<=>[c] (r_1504_5_fwd)
   phosphate [mitochondrion] + succinate [cytoplasm] → phosphate [cytoplasm] + succinate [mitochondrion]
   Genes: KLMA_50433

17743. antiport: phosphate vs succinate [m]<=>[c] (r_1504_5_rvs)
   phosphate [cytoplasm] + succinate [mitochondrion] → phosphate [mitochondrion] + succinate [cytoplasm]
   Genes: KLMA_50433

17744. antiport: phosphate vs succinate [m]<=>[c] (r_1505_1_rvs)
   succinate [cytoplasm] + phosphate [extracellular] → phosphate [cytoplasm] + succinate [extracellular]
   Genes: KLMA_60531

17745. antiport: phosphate vs succinate [m]<=>[c] (r_1505_2_fwd)
   phosphate [cytoplasm] + succinate [extracellular] → succinate [cytoplasm] + phosphate [extracellular]
   Genes: KLMA_30093

17746. antiport: phosphate vs succinate [m]<=>[c] (r_1505_2_rvs)
   succinate [cytoplasm] + phosphate [extracellular] → phosphate [cytoplasm] + succinate [extracellular]
   Genes: KLMA_30093

17747. antiport: phosphate vs succinate [m]<=>[c] (r_1505_3_fwd)
   phosphate [cytoplasm] + succinate [extracellular] → succinate [cytoplasm] + phosphate [extracellular]
   Genes: KLMA_20795

17748. antiport: phosphate vs succinate [m]<=>[c] (r_1505_3_rvs)
   succinate [cytoplasm] + phosphate [extracellular] → phosphate [cytoplasm] + succinate [extracellular]
   Genes: KLMA_20795

17749. antiport: phosphate vs succinate [m]<=>[c] (r_1505_4_fwd)
   phosphate [cytoplasm] + succinate [extracellular] → succinate [cytoplasm] + phosphate [extracellular]
   Genes: KLMA_20485

17750. antiport: phosphate vs succinate [m]<=>[c] (r_1505_4_rvs)
   succinate [cytoplasm] + phosphate [extracellular] → phosphate [cytoplasm] + succinate [extracellular]
   Genes: KLMA_20485

17751. antiport: phosphate vs succinate [m]<=>[c] (r_1505_5_fwd)
   phosphate [cytoplasm] + succinate [extracellular] → succinate [cytoplasm] + phosphate [extracellular]
   Genes: KLMA_50433

17752. antiport: phosphate vs succinate [m]<=>[c] (r_1505_5_rvs)
   succinate [cytoplasm] + phosphate [extracellular] → phosphate [cytoplasm] + succinate [extracellular]
   Genes: KLMA_50433

17753. antiport: phosphate vs phosphoenolpyruvate [e]<=>[c] (r_1503_1_fwd)
   phosphate [cytoplasm] + phosphoenolpyruvate [extracellular] → phosphoenolpyruvate [cytoplasm] + phosphate [extracellular]
   Genes: KLMA_50267

17754. antiport: phosphate vs phosphoenolpyruvate [e]<=>[c] (r_1503_1_rvs)
   phosphoenolpyruvate [cytoplasm] + phosphate [extracellular] → phosphate [cytoplasm] + phosphoenolpyruvate [extracellular]
   Genes: KLMA_50267

17755. antiport: phosphate vs phosphoenolpyruvate [e]<=>[c] (r_1503_2_fwd)
   phosphate [cytoplasm] + phosphoenolpyruvate [extracellular] → phosphoenolpyruvate [cytoplasm] + phosphate [extracellular]
   Genes: KLMA_20323

17756. antiport: phosphate vs phosphoenolpyruvate [e]<=>[c] (r_1503_2_rvs)
   phosphoenolpyruvate [cytoplasm] + phosphate [extracellular] → phosphate [cytoplasm] + phosphoenolpyruvate [extracellular]
   Genes: KLMA_20323

17757. diffusion: phosphoenolpyruvate [e]<=>[c] (r_1700_1_fwd)
   phosphoenolpyruvate [extracellular] → phosphoenolpyruvate [cytoplasm]
   Genes: KLMA_20691

17758. diffusion: phosphoenolpyruvate [e]<=>[c] (r_1700_1_rvs)
   phosphoenolpyruvate [cytoplasm] → phosphoenolpyruvate [extracellular]
   Genes: KLMA_20691

17759. diffusion: phosphoenolpyruvate [e]<=>[c] (r_1700_2_fwd)
   phosphoenolpyruvate [extracellular] → phosphoenolpyruvate [cytoplasm]
   Genes: KLMA_60040

17760. diffusion: phosphoenolpyruvate [e]<=>[c] (r_1700_2_rvs)
   phosphoenolpyruvate [cytoplasm] → phosphoenolpyruvate [extracellular]
   Genes: KLMA_60040

17761. diffusion: phosphoenolpyruvate [e]<=>[c] (r_1700_3_fwd)
   phosphoenolpyruvate [extracellular] → phosphoenolpyruvate [cytoplasm]
   Genes: KLMA_20423

17762. diffusion: phosphoenolpyruvate [e]<=>[c] (r_1700_3_rvs)
   phosphoenolpyruvate [cytoplasm] → phosphoenolpyruvate [extracellular]
   Genes: KLMA_20423

17763. diffusion: phosphoenolpyruvate [e]<=>[c] (r_1700_4_fwd)
   phosphoenolpyruvate [extracellular] → phosphoenolpyruvate [cytoplasm]
   Genes: KLMA_20459

17764. diffusion: phosphoenolpyruvate [e]<=>[c] (r_1700_4_rvs)
   phosphoenolpyruvate [cytoplasm] → phosphoenolpyruvate [extracellular]
   Genes: KLMA_20459

17765. diffusion: phosphoenolpyruvate [e]<=>[c] (r_1700_5_fwd)
   phosphoenolpyruvate [extracellular] → phosphoenolpyruvate [cytoplasm]
   Genes: KLMA_80367

17766. diffusion: phosphoenolpyruvate [e]<=>[c] (r_1700_5_rvs)
   phosphoenolpyruvate [cytoplasm] → phosphoenolpyruvate [extracellular]
   Genes: KLMA_80367

17767. diffusion: phosphoenolpyruvate [e]<=>[c] (r_1700_6_fwd)
   phosphoenolpyruvate [extracellular] → phosphoenolpyruvate [cytoplasm]
   Genes: KLMA_50592

17768. diffusion: phosphoenolpyruvate [e]<=>[c] (r_1700_6_rvs)
   phosphoenolpyruvate [cytoplasm] → phosphoenolpyruvate [extracellular]
   Genes: KLMA_50592

17769. diffusion: phosphoenolpyruvate [e]<=>[c] (r_1700_7_fwd)
   phosphoenolpyruvate [extracellular] → phosphoenolpyruvate [cytoplasm]
   Genes: KLMA_10712

17770. diffusion: phosphoenolpyruvate [e]<=>[c] (r_1700_7_rvs)
   phosphoenolpyruvate [cytoplasm] → phosphoenolpyruvate [extracellular]
   Genes: KLMA_10712

17771. diffusion: phosphoenolpyruvate [e]<=>[c] (r_1700_8_fwd)
   phosphoenolpyruvate [extracellular] → phosphoenolpyruvate [cytoplasm]
   Genes: KLMA_50274

17772. diffusion: phosphoenolpyruvate [e]<=>[c] (r_1700_8_rvs)
   phosphoenolpyruvate [cytoplasm] → phosphoenolpyruvate [extracellular]
   Genes: KLMA_50274

17773. active diffusion: thiamine [c]=>[e] (r_1297_1)
   ATP [cytoplasm] + H2O [cytoplasm] + thiamine [cytoplasm] → H+ [cytoplasm] + ADP [cytoplasm] + phosphate [cytoplasm] + thiamine [extracellular]
   Genes: KLMA_10678

17774. symport: H+, thiamine [e]<=>[c] (r_1394_10_fwd)
   H+ [extracellular] + thiamine [extracellular] → H+ [cytoplasm] + thiamine [cytoplasm]
   Genes: KLMA_70384

17775. active diffusion: thiamine [c]=>[e] (r_1297_10)
   ATP [cytoplasm] + H2O [cytoplasm] + thiamine [cytoplasm] → H+ [cytoplasm] + ADP [cytoplasm] + phosphate [cytoplasm] + thiamine [extracellular]
   Genes: KLMA_40176

17776. symport: H+, thiamine [e]<=>[c] (r_1394_11_fwd)
   H+ [extracellular] + thiamine [extracellular] → H+ [cytoplasm] + thiamine [cytoplasm]
   Genes: KLMA_80006

17777. active diffusion: thiamine [c]=>[e] (r_1297_2)
   ATP [cytoplasm] + H2O [cytoplasm] + thiamine [cytoplasm] → H+ [cytoplasm] + ADP [cytoplasm] + phosphate [cytoplasm] + thiamine [extracellular]
   Genes: KLMA_10655

17778. symport: H+, thiamine [e]<=>[c] (r_1394_12_fwd)
   H+ [extracellular] + thiamine [extracellular] → H+ [cytoplasm] + thiamine [cytoplasm]
   Genes: KLMA_80007

17779. active diffusion: thiamine [c]=>[e] (r_1297_3)
   ATP [cytoplasm] + H2O [cytoplasm] + thiamine [cytoplasm] → H+ [cytoplasm] + ADP [cytoplasm] + phosphate [cytoplasm] + thiamine [extracellular]
   Genes: KLMA_10089

17780. symport: H+, thiamine [e]<=>[c] (r_1394_1_fwd)
   H+ [extracellular] + thiamine [extracellular] → H+ [cytoplasm] + thiamine [cytoplasm]
   Genes: KLMA_10005

17781. active diffusion: thiamine [c]=>[e] (r_1297_4)
   ATP [cytoplasm] + H2O [cytoplasm] + thiamine [cytoplasm] → H+ [cytoplasm] + ADP [cytoplasm] + phosphate [cytoplasm] + thiamine [extracellular]
   Genes: KLMA_80021

17782. symport: H+, thiamine [e]<=>[c] (r_1394_2_fwd)
   H+ [extracellular] + thiamine [extracellular] → H+ [cytoplasm] + thiamine [cytoplasm]
   Genes: KLMA_20833

17783. active diffusion: thiamine [c]=>[e] (r_1297_5)
   ATP [cytoplasm] + H2O [cytoplasm] + thiamine [cytoplasm] → H+ [cytoplasm] + ADP [cytoplasm] + phosphate [cytoplasm] + thiamine [extracellular]
   Genes: KLMA_40244

17784. symport: H+, thiamine [e]<=>[c] (r_1394_3_fwd)
   H+ [extracellular] + thiamine [extracellular] → H+ [cytoplasm] + thiamine [cytoplasm]
   Genes: KLMA_50637

17785. active diffusion: thiamine [c]=>[e] (r_1297_6)
   ATP [cytoplasm] + H2O [cytoplasm] + thiamine [cytoplasm] → H+ [cytoplasm] + ADP [cytoplasm] + phosphate [cytoplasm] + thiamine [extracellular]
   Genes: KLMA_40245

17786. symport: H+, thiamine [e]<=>[c] (r_1394_4_fwd)
   H+ [extracellular] + thiamine [extracellular] → H+ [cytoplasm] + thiamine [cytoplasm]
   Genes: KLMA_70083

17787. active diffusion: thiamine [c]=>[e] (r_1297_7)
   ATP [cytoplasm] + H2O [cytoplasm] + thiamine [cytoplasm] → H+ [cytoplasm] + ADP [cytoplasm] + phosphate [cytoplasm] + thiamine [extracellular]
   Genes: KLMA_10653

17788. symport: H+, thiamine [e]<=>[c] (r_1394_5_fwd)
   H+ [extracellular] + thiamine [extracellular] → H+ [cytoplasm] + thiamine [cytoplasm]
   Genes: KLMA_10654

17789. active diffusion: thiamine [c]=>[e] (r_1297_8)
   ATP [cytoplasm] + H2O [cytoplasm] + thiamine [cytoplasm] → H+ [cytoplasm] + ADP [cytoplasm] + phosphate [cytoplasm] + thiamine [extracellular]
   Genes: KLMA_30034

17790. symport: H+, thiamine [e]<=>[c] (r_1394_6_fwd)
   H+ [extracellular] + thiamine [extracellular] → H+ [cytoplasm] + thiamine [cytoplasm]
   Genes: KLMA_30509

17791. active diffusion: thiamine [c]=>[e] (r_1297_9)
   ATP [cytoplasm] + H2O [cytoplasm] + thiamine [cytoplasm] → H+ [cytoplasm] + ADP [cytoplasm] + phosphate [cytoplasm] + thiamine [extracellular]
   Genes: KLMA_80415

17792. symport: H+, thiamine [e]<=>[c] (r_1394_7_fwd)
   H+ [extracellular] + thiamine [extracellular] → H+ [cytoplasm] + thiamine [cytoplasm]
   Genes: KLMA_20221

17793. symport: H+, thiamine [e]<=>[c] (r_1394_10_rvs)
   H+ [cytoplasm] + thiamine [cytoplasm] → H+ [extracellular] + thiamine [extracellular]
   Genes: KLMA_70384

17794. symport: H+, thiamine [e]<=>[c] (r_1394_8_fwd)
   H+ [extracellular] + thiamine [extracellular] → H+ [cytoplasm] + thiamine [cytoplasm]
   Genes: KLMA_50049

17795. symport: H+, thiamine [e]<=>[c] (r_1394_11_rvs)
   H+ [cytoplasm] + thiamine [cytoplasm] → H+ [extracellular] + thiamine [extracellular]
   Genes: KLMA_80006

17796. symport: H+, thiamine [e]<=>[c] (r_1394_9_fwd)
   H+ [extracellular] + thiamine [extracellular] → H+ [cytoplasm] + thiamine [cytoplasm]
   Genes: KLMA_80015

17797. symport: H+, thiamine [e]<=>[c] (r_1394_12_rvs)
   H+ [cytoplasm] + thiamine [cytoplasm] → H+ [extracellular] + thiamine [extracellular]
   Genes: KLMA_80007

17798. antiport: H+ vs thiamine [e]<=>[c] (r_1492_10_rvs)
   H+ [cytoplasm] + thiamine [extracellular] → H+ [extracellular] + thiamine [cytoplasm]
   Genes: KLMA_40096

17799. symport: H+, thiamine [e]<=>[c] (r_1394_1_rvs)
   H+ [cytoplasm] + thiamine [cytoplasm] → H+ [extracellular] + thiamine [extracellular]
   Genes: KLMA_10005

17800. antiport: H+ vs thiamine [e]<=>[c] (r_1492_11_rvs)
   H+ [cytoplasm] + thiamine [extracellular] → H+ [extracellular] + thiamine [cytoplasm]
   Genes: KLMA_20544

17801. symport: H+, thiamine [e]<=>[c] (r_1394_2_rvs)
   H+ [cytoplasm] + thiamine [cytoplasm] → H+ [extracellular] + thiamine [extracellular]
   Genes: KLMA_20833

17802. antiport: H+ vs thiamine [e]<=>[c] (r_1492_12_rvs)
   H+ [cytoplasm] + thiamine [extracellular] → H+ [extracellular] + thiamine [cytoplasm]
   Genes: KLMA_20151

17803. symport: H+, thiamine [e]<=>[c] (r_1394_3_rvs)
   H+ [cytoplasm] + thiamine [cytoplasm] → H+ [extracellular] + thiamine [extracellular]
   Genes: KLMA_50637

17804. antiport: H+ vs thiamine [e]<=>[c] (r_1492_13_rvs)
   H+ [cytoplasm] + thiamine [extracellular] → H+ [extracellular] + thiamine [cytoplasm]
   Genes: KLMA_40084

17805. symport: H+, thiamine [e]<=>[c] (r_1394_4_rvs)
   H+ [cytoplasm] + thiamine [cytoplasm] → H+ [extracellular] + thiamine [extracellular]
   Genes: KLMA_70083

17806. antiport: H+ vs thiamine [e]<=>[c] (r_1492_14_rvs)
   H+ [cytoplasm] + thiamine [extracellular] → H+ [extracellular] + thiamine [cytoplasm]
   Genes: KLMA_50139

17807. symport: H+, thiamine [e]<=>[c] (r_1394_5_rvs)
   H+ [cytoplasm] + thiamine [cytoplasm] → H+ [extracellular] + thiamine [extracellular]
   Genes: KLMA_10654

17808. antiport: H+ vs thiamine [e]<=>[c] (r_1492_1_rvs)
   H+ [cytoplasm] + thiamine [extracellular] → H+ [extracellular] + thiamine [cytoplasm]
   Genes: KLMA_10519

17809. symport: H+, thiamine [e]<=>[c] (r_1394_6_rvs)
   H+ [cytoplasm] + thiamine [cytoplasm] → H+ [extracellular] + thiamine [extracellular]
   Genes: KLMA_30509

17810. antiport: H+ vs thiamine [e]<=>[c] (r_1492_2_rvs)
   H+ [cytoplasm] + thiamine [extracellular] → H+ [extracellular] + thiamine [cytoplasm]
   Genes: KLMA_10008

17811. symport: H+, thiamine [e]<=>[c] (r_1394_7_rvs)
   H+ [cytoplasm] + thiamine [cytoplasm] → H+ [extracellular] + thiamine [extracellular]
   Genes: KLMA_20221

17812. antiport: H+ vs thiamine [e]<=>[c] (r_1492_3_rvs)
   H+ [cytoplasm] + thiamine [extracellular] → H+ [extracellular] + thiamine [cytoplasm]
   Genes: KLMA_10010

17813. symport: H+, thiamine [e]<=>[c] (r_1394_8_rvs)
   H+ [cytoplasm] + thiamine [cytoplasm] → H+ [extracellular] + thiamine [extracellular]
   Genes: KLMA_50049

17814. antiport: H+ vs thiamine [e]<=>[c] (r_1492_4_rvs)
   H+ [cytoplasm] + thiamine [extracellular] → H+ [extracellular] + thiamine [cytoplasm]
   Genes: KLMA_40087

17815. symport: H+, thiamine [e]<=>[c] (r_1394_9_rvs)
   H+ [cytoplasm] + thiamine [cytoplasm] → H+ [extracellular] + thiamine [extracellular]
   Genes: KLMA_80015

17816. antiport: H+ vs thiamine [e]<=>[c] (r_1492_5_rvs)
   H+ [cytoplasm] + thiamine [extracellular] → H+ [extracellular] + thiamine [cytoplasm]
   Genes: KLMA_40627

17817. antiport: H+ vs thiamine [e]<=>[c] (r_1492_10_fwd)
   H+ [extracellular] + thiamine [cytoplasm] → H+ [cytoplasm] + thiamine [extracellular]
   Genes: KLMA_40096

17818. antiport: H+ vs thiamine [e]<=>[c] (r_1492_6_rvs)
   H+ [cytoplasm] + thiamine [extracellular] → H+ [extracellular] + thiamine [cytoplasm]
   Genes: KLMA_80071

17819. antiport: H+ vs thiamine [e]<=>[c] (r_1492_11_fwd)
   H+ [extracellular] + thiamine [cytoplasm] → H+ [cytoplasm] + thiamine [extracellular]
   Genes: KLMA_20544

17820. antiport: H+ vs thiamine [e]<=>[c] (r_1492_7_rvs)
   H+ [cytoplasm] + thiamine [extracellular] → H+ [extracellular] + thiamine [cytoplasm]
   Genes: KLMA_50327

17821. antiport: H+ vs thiamine [e]<=>[c] (r_1492_12_fwd)
   H+ [extracellular] + thiamine [cytoplasm] → H+ [cytoplasm] + thiamine [extracellular]
   Genes: KLMA_20151

17822. antiport: H+ vs thiamine [e]<=>[c] (r_1492_8_rvs)
   H+ [cytoplasm] + thiamine [extracellular] → H+ [extracellular] + thiamine [cytoplasm]
   Genes: KLMA_50233

17823. antiport: H+ vs thiamine [e]<=>[c] (r_1492_13_fwd)
   H+ [extracellular] + thiamine [cytoplasm] → H+ [cytoplasm] + thiamine [extracellular]
   Genes: KLMA_40084

17824. antiport: H+ vs thiamine [e]<=>[c] (r_1492_9_rvs)
   H+ [cytoplasm] + thiamine [extracellular] → H+ [extracellular] + thiamine [cytoplasm]
   Genes: KLMA_30276

17825. antiport: H+ vs thiamine [e]<=>[c] (r_1492_14_fwd)
   H+ [extracellular] + thiamine [cytoplasm] → H+ [cytoplasm] + thiamine [extracellular]
   Genes: KLMA_50139

17826. antiport: H+ vs thiamine [e]<=>[c] (r_1492_1_fwd)
   H+ [extracellular] + thiamine [cytoplasm] → H+ [cytoplasm] + thiamine [extracellular]
   Genes: KLMA_10519

17827. antiport: H+ vs thiamine [e]<=>[c] (r_1492_2_fwd)
   H+ [extracellular] + thiamine [cytoplasm] → H+ [cytoplasm] + thiamine [extracellular]
   Genes: KLMA_10008

17828. antiport: H+ vs thiamine [e]<=>[c] (r_1492_3_fwd)
   H+ [extracellular] + thiamine [cytoplasm] → H+ [cytoplasm] + thiamine [extracellular]
   Genes: KLMA_10010

17829. antiport: H+ vs thiamine [e]<=>[c] (r_1492_4_fwd)
   H+ [extracellular] + thiamine [cytoplasm] → H+ [cytoplasm] + thiamine [extracellular]
   Genes: KLMA_40087

17830. antiport: H+ vs thiamine [e]<=>[c] (r_1492_5_fwd)
   H+ [extracellular] + thiamine [cytoplasm] → H+ [cytoplasm] + thiamine [extracellular]
   Genes: KLMA_40627

17831. antiport: H+ vs thiamine [e]<=>[c] (r_1492_6_fwd)
   H+ [extracellular] + thiamine [cytoplasm] → H+ [cytoplasm] + thiamine [extracellular]
   Genes: KLMA_80071

17832. antiport: H+ vs thiamine [e]<=>[c] (r_1492_7_fwd)
   H+ [extracellular] + thiamine [cytoplasm] → H+ [cytoplasm] + thiamine [extracellular]
   Genes: KLMA_50327

17833. antiport: H+ vs thiamine [e]<=>[c] (r_1492_8_fwd)
   H+ [extracellular] + thiamine [cytoplasm] → H+ [cytoplasm] + thiamine [extracellular]
   Genes: KLMA_50233

17834. antiport: H+ vs thiamine [e]<=>[c] (r_1492_9_fwd)
   H+ [extracellular] + thiamine [cytoplasm] → H+ [cytoplasm] + thiamine [extracellular]
   Genes: KLMA_30276

17835. active diffusion: TRX1 [c]=>[m] (r_1299_1)
   H2O [mitochondrion] + ATP [mitochondrion] + TRX1 [cytoplasm] → H+ [mitochondrion] + ADP [mitochondrion] + phosphate [mitochondrion] + TRX1 [mitochondrion]
   Genes: KLMA_10257

17836. active diffusion: TRX1 [m]=>[c] (r_1300_1)
   H2O [mitochondrion] + ATP [mitochondrion] + TRX1 [mitochondrion] → H+ [mitochondrion] + ADP [mitochondrion] + phosphate [mitochondrion] + TRX1 [cytoplasm]
   Genes: KLMA_30456

17837. active diffusion: TRX1 [c]=>[m] (r_1299_2)
   H2O [mitochondrion] + ATP [mitochondrion] + TRX1 [cytoplasm] → H+ [mitochondrion] + ADP [mitochondrion] + phosphate [mitochondrion] + TRX1 [mitochondrion]
   Genes: KLMA_70251

17838. active diffusion: TRX1 [m]=>[c] (r_1300_10)
   H2O [mitochondrion] + ATP [mitochondrion] + TRX1 [mitochondrion] → H+ [mitochondrion] + ADP [mitochondrion] + phosphate [mitochondrion] + TRX1 [cytoplasm]
   Genes: KLMA_20093

17839. active diffusion: TRX1 [c]=>[m] (r_1299_3)
   H2O [mitochondrion] + ATP [mitochondrion] + TRX1 [cytoplasm] → H+ [mitochondrion] + ADP [mitochondrion] + phosphate [mitochondrion] + TRX1 [mitochondrion]
   Genes: KLMA_40573

17840. active diffusion: TRX1 [m]=>[c] (r_1300_11)
   H2O [mitochondrion] + ATP [mitochondrion] + TRX1 [mitochondrion] → H+ [mitochondrion] + ADP [mitochondrion] + phosphate [mitochondrion] + TRX1 [cytoplasm]
   Genes: KLMA_50087

17841. diffusion: TRX1 [c]=>[m] (r_1713)
   TRX1 [cytoplasm] → TRX1 [mitochondrion]
   Genes: KLMA_60104

17842. active diffusion: TRX1 [m]=>[c] (r_1300_12)
   H2O [mitochondrion] + ATP [mitochondrion] + TRX1 [mitochondrion] → H+ [mitochondrion] + ADP [mitochondrion] + phosphate [mitochondrion] + TRX1 [cytoplasm]
   Genes: KLMA_10353

17843. diffusion: TRX1 [m]<=>[c] (r_1714_rvs)
   TRX1 [cytoplasm] → TRX1 [mitochondrion]
   Genes: KLMA_50482

17844. active diffusion: TRX1 [m]=>[c] (r_1300_13)
   H2O [mitochondrion] + ATP [mitochondrion] + TRX1 [mitochondrion] → H+ [mitochondrion] + ADP [mitochondrion] + phosphate [mitochondrion] + TRX1 [cytoplasm]
   Genes: KLMA_60294

17845. active diffusion: TRX1 [m]=>[c] (r_1300_14)
   H2O [mitochondrion] + ATP [mitochondrion] + TRX1 [mitochondrion] → H+ [mitochondrion] + ADP [mitochondrion] + phosphate [mitochondrion] + TRX1 [cytoplasm]
   Genes: KLMA_50195

17846. active diffusion: TRX1 [m]=>[c] (r_1300_15)
   H2O [mitochondrion] + ATP [mitochondrion] + TRX1 [mitochondrion] → H+ [mitochondrion] + ADP [mitochondrion] + phosphate [mitochondrion] + TRX1 [cytoplasm]
   Genes: KLMA_20731

17847. active diffusion: TRX1 [m]=>[c] (r_1300_16)
   H2O [mitochondrion] + ATP [mitochondrion] + TRX1 [mitochondrion] → H+ [mitochondrion] + ADP [mitochondrion] + phosphate [mitochondrion] + TRX1 [cytoplasm]
   Genes: KLMA_70202

17848. active diffusion: TRX1 [m]=>[c] (r_1300_17)
   H2O [mitochondrion] + ATP [mitochondrion] + TRX1 [mitochondrion] → H+ [mitochondrion] + ADP [mitochondrion] + phosphate [mitochondrion] + TRX1 [cytoplasm]
   Genes: KLMA_40309

17849. active diffusion: TRX1 [m]=>[c] (r_1300_18)
   H2O [mitochondrion] + ATP [mitochondrion] + TRX1 [mitochondrion] → H+ [mitochondrion] + ADP [mitochondrion] + phosphate [mitochondrion] + TRX1 [cytoplasm]
   Genes: KLMA_40459

17850. active diffusion: TRX1 [m]=>[c] (r_1300_2)
   H2O [mitochondrion] + ATP [mitochondrion] + TRX1 [mitochondrion] → H+ [mitochondrion] + ADP [mitochondrion] + phosphate [mitochondrion] + TRX1 [cytoplasm]
   Genes: KLMA_40511

17851. active diffusion: TRX1 [m]=>[c] (r_1300_3)
   H2O [mitochondrion] + ATP [mitochondrion] + TRX1 [mitochondrion] → H+ [mitochondrion] + ADP [mitochondrion] + phosphate [mitochondrion] + TRX1 [cytoplasm]
   Genes: KLMA_60198

17852. active diffusion: TRX1 [m]=>[c] (r_1300_4)
   H2O [mitochondrion] + ATP [mitochondrion] + TRX1 [mitochondrion] → H+ [mitochondrion] + ADP [mitochondrion] + phosphate [mitochondrion] + TRX1 [cytoplasm]
   Genes: KLMA_70295

17853. active diffusion: TRX1 [m]=>[c] (r_1300_5)
   H2O [mitochondrion] + ATP [mitochondrion] + TRX1 [mitochondrion] → H+ [mitochondrion] + ADP [mitochondrion] + phosphate [mitochondrion] + TRX1 [cytoplasm]
   Genes: KLMA_20626

17854. active diffusion: TRX1 [m]=>[c] (r_1300_6)
   H2O [mitochondrion] + ATP [mitochondrion] + TRX1 [mitochondrion] → H+ [mitochondrion] + ADP [mitochondrion] + phosphate [mitochondrion] + TRX1 [cytoplasm]
   Genes: KLMA_80337

17855. active diffusion: TRX1 [m]=>[c] (r_1300_7)
   H2O [mitochondrion] + ATP [mitochondrion] + TRX1 [mitochondrion] → H+ [mitochondrion] + ADP [mitochondrion] + phosphate [mitochondrion] + TRX1 [cytoplasm]
   Genes: KLMA_50550

17856. active diffusion: TRX1 [m]=>[c] (r_1300_8)
   H2O [mitochondrion] + ATP [mitochondrion] + TRX1 [mitochondrion] → H+ [mitochondrion] + ADP [mitochondrion] + phosphate [mitochondrion] + TRX1 [cytoplasm]
   Genes: KLMA_20424

17857. active diffusion: TRX1 [m]=>[c] (r_1300_9)
   H2O [mitochondrion] + ATP [mitochondrion] + TRX1 [mitochondrion] → H+ [mitochondrion] + ADP [mitochondrion] + phosphate [mitochondrion] + TRX1 [cytoplasm]
   Genes: KLMA_10811

17858. diffusion: TRX1 [m]<=>[c] (r_1714_fwd)
   TRX1 [mitochondrion] → TRX1 [cytoplasm]
   Genes: KLMA_50482

17859. diffusion: TRX1 [m]=>[c] (r_1715)
   TRX1 [mitochondrion] → TRX1 [cytoplasm]
   Genes: KLMA_20433

17860. active diffusion: TRX1 disulphide [c]=>[m] (r_1301_1)
   H2O [mitochondrion] + ATP [mitochondrion] + TRX1 disulphide [cytoplasm] → H+ [mitochondrion] + ADP [mitochondrion] + phosphate [mitochondrion] + TRX1 disulphide [mitochondrion]
   Genes: KLMA_10257

17861. active diffusion: TRX1 disulphide [m]=>[c] (r_1302_1)
   H2O [mitochondrion] + ATP [mitochondrion] + TRX1 disulphide [mitochondrion] → H+ [mitochondrion] + ADP [mitochondrion] + phosphate [mitochondrion] + TRX1 disulphide [cytoplasm]
   Genes: KLMA_80322

17862. active diffusion: TRX1 disulphide [c]=>[m] (r_1301_2)
   H2O [mitochondrion] + ATP [mitochondrion] + TRX1 disulphide [cytoplasm] → H+ [mitochondrion] + ADP [mitochondrion] + phosphate [mitochondrion] + TRX1 disulphide [mitochondrion]
   Genes: KLMA_70251

17863. active diffusion: TRX1 disulphide [m]=>[c] (r_1302_10)
   H2O [mitochondrion] + ATP [mitochondrion] + TRX1 disulphide [mitochondrion] → H+ [mitochondrion] + ADP [mitochondrion] + phosphate [mitochondrion] + TRX1 disulphide [cytoplasm]
   Genes: KLMA_10811

17864. active diffusion: TRX1 disulphide [c]=>[m] (r_1301_3)
   H2O [mitochondrion] + ATP [mitochondrion] + TRX1 disulphide [cytoplasm] → H+ [mitochondrion] + ADP [mitochondrion] + phosphate [mitochondrion] + TRX1 disulphide [mitochondrion]
   Genes: KLMA_40573

17865. active diffusion: TRX1 disulphide [m]=>[c] (r_1302_11)
   H2O [mitochondrion] + ATP [mitochondrion] + TRX1 disulphide [mitochondrion] → H+ [mitochondrion] + ADP [mitochondrion] + phosphate [mitochondrion] + TRX1 disulphide [cytoplasm]
   Genes: KLMA_20093

17866. diffusion: TRX1 disulphide [c]=>[m] (r_1716)
   TRX1 disulphide [cytoplasm] → TRX1 disulphide [mitochondrion]
   Genes: KLMA_60104

17867. active diffusion: TRX1 disulphide [m]=>[c] (r_1302_12)
   H2O [mitochondrion] + ATP [mitochondrion] + TRX1 disulphide [mitochondrion] → H+ [mitochondrion] + ADP [mitochondrion] + phosphate [mitochondrion] + TRX1 disulphide [cytoplasm]
   Genes: KLMA_50087

17868. diffusion: TRX1 disulphide [m]<=>[c] (r_1717_rvs)
   TRX1 disulphide [cytoplasm] → TRX1 disulphide [mitochondrion]
   Genes: KLMA_50482

17869. active diffusion: TRX1 disulphide [m]=>[c] (r_1302_13)
   H2O [mitochondrion] + ATP [mitochondrion] + TRX1 disulphide [mitochondrion] → H+ [mitochondrion] + ADP [mitochondrion] + phosphate [mitochondrion] + TRX1 disulphide [cytoplasm]
   Genes: KLMA_10353

17870. active diffusion: TRX1 disulphide [m]=>[c] (r_1302_14)
   H2O [mitochondrion] + ATP [mitochondrion] + TRX1 disulphide [mitochondrion] → H+ [mitochondrion] + ADP [mitochondrion] + phosphate [mitochondrion] + TRX1 disulphide [cytoplasm]
   Genes: KLMA_60294

17871. active diffusion: TRX1 disulphide [m]=>[c] (r_1302_15)
   H2O [mitochondrion] + ATP [mitochondrion] + TRX1 disulphide [mitochondrion] → H+ [mitochondrion] + ADP [mitochondrion] + phosphate [mitochondrion] + TRX1 disulphide [cytoplasm]
   Genes: KLMA_50195

17872. active diffusion: TRX1 disulphide [m]=>[c] (r_1302_16)
   H2O [mitochondrion] + ATP [mitochondrion] + TRX1 disulphide [mitochondrion] → H+ [mitochondrion] + ADP [mitochondrion] + phosphate [mitochondrion] + TRX1 disulphide [cytoplasm]
   Genes: KLMA_20731

17873. active diffusion: TRX1 disulphide [m]=>[c] (r_1302_17)
   H2O [mitochondrion] + ATP [mitochondrion] + TRX1 disulphide [mitochondrion] → H+ [mitochondrion] + ADP [mitochondrion] + phosphate [mitochondrion] + TRX1 disulphide [cytoplasm]
   Genes: KLMA_70202

17874. active diffusion: TRX1 disulphide [m]=>[c] (r_1302_18)
   H2O [mitochondrion] + ATP [mitochondrion] + TRX1 disulphide [mitochondrion] → H+ [mitochondrion] + ADP [mitochondrion] + phosphate [mitochondrion] + TRX1 disulphide [cytoplasm]
   Genes: KLMA_40309

17875. active diffusion: TRX1 disulphide [m]=>[c] (r_1302_19)
   H2O [mitochondrion] + ATP [mitochondrion] + TRX1 disulphide [mitochondrion] → H+ [mitochondrion] + ADP [mitochondrion] + phosphate [mitochondrion] + TRX1 disulphide [cytoplasm]
   Genes: KLMA_40459

17876. active diffusion: TRX1 disulphide [m]=>[c] (r_1302_2)
   H2O [mitochondrion] + ATP [mitochondrion] + TRX1 disulphide [mitochondrion] → H+ [mitochondrion] + ADP [mitochondrion] + phosphate [mitochondrion] + TRX1 disulphide [cytoplasm]
   Genes: KLMA_30456

17877. active diffusion: TRX1 disulphide [m]=>[c] (r_1302_3)
   H2O [mitochondrion] + ATP [mitochondrion] + TRX1 disulphide [mitochondrion] → H+ [mitochondrion] + ADP [mitochondrion] + phosphate [mitochondrion] + TRX1 disulphide [cytoplasm]
   Genes: KLMA_40511

17878. active diffusion: TRX1 disulphide [m]=>[c] (r_1302_4)
   H2O [mitochondrion] + ATP [mitochondrion] + TRX1 disulphide [mitochondrion] → H+ [mitochondrion] + ADP [mitochondrion] + phosphate [mitochondrion] + TRX1 disulphide [cytoplasm]
   Genes: KLMA_60198

17879. active diffusion: TRX1 disulphide [m]=>[c] (r_1302_5)
   H2O [mitochondrion] + ATP [mitochondrion] + TRX1 disulphide [mitochondrion] → H+ [mitochondrion] + ADP [mitochondrion] + phosphate [mitochondrion] + TRX1 disulphide [cytoplasm]
   Genes: KLMA_70295

17880. active diffusion: TRX1 disulphide [m]=>[c] (r_1302_6)
   H2O [mitochondrion] + ATP [mitochondrion] + TRX1 disulphide [mitochondrion] → H+ [mitochondrion] + ADP [mitochondrion] + phosphate [mitochondrion] + TRX1 disulphide [cytoplasm]
   Genes: KLMA_20626

17881. active diffusion: TRX1 disulphide [m]=>[c] (r_1302_7)
   H2O [mitochondrion] + ATP [mitochondrion] + TRX1 disulphide [mitochondrion] → H+ [mitochondrion] + ADP [mitochondrion] + phosphate [mitochondrion] + TRX1 disulphide [cytoplasm]
   Genes: KLMA_80337

17882. active diffusion: TRX1 disulphide [m]=>[c] (r_1302_8)
   H2O [mitochondrion] + ATP [mitochondrion] + TRX1 disulphide [mitochondrion] → H+ [mitochondrion] + ADP [mitochondrion] + phosphate [mitochondrion] + TRX1 disulphide [cytoplasm]
   Genes: KLMA_50550

17883. active diffusion: TRX1 disulphide [m]=>[c] (r_1302_9)
   H2O [mitochondrion] + ATP [mitochondrion] + TRX1 disulphide [mitochondrion] → H+ [mitochondrion] + ADP [mitochondrion] + phosphate [mitochondrion] + TRX1 disulphide [cytoplasm]
   Genes: KLMA_20424

17884. diffusion: TRX1 disulphide [m]<=>[c] (r_1717_fwd)
   TRX1 disulphide [mitochondrion] → TRX1 disulphide [cytoplasm]
   Genes: KLMA_50482

17885. diffusion: TRX1 disulphide [m]=>[c] (r_1718)
   TRX1 disulphide [mitochondrion] → TRX1 disulphide [cytoplasm]
   Genes: KLMA_20433

17886. active diffusion: uracil [c]=>[e] (r_1303_1)
   ATP [cytoplasm] + H2O [cytoplasm] + uracil [cytoplasm] → H+ [cytoplasm] + ADP [cytoplasm] + phosphate [cytoplasm] + uracil [extracellular]
   Genes: KLMA_20471

17887. active diffusion: uracil [e]=>[c] (r_1304_1)
   ATP [cytoplasm] + H2O [cytoplasm] + uracil [extracellular] → H+ [cytoplasm] + ADP [cytoplasm] + phosphate [cytoplasm] + uracil [cytoplasm]
   Genes: KLMA_10655

17888. active diffusion: uracil [c]=>[e] (r_1303_2)
   ATP [cytoplasm] + H2O [cytoplasm] + uracil [cytoplasm] → H+ [cytoplasm] + ADP [cytoplasm] + phosphate [cytoplasm] + uracil [extracellular]
   Genes: KLMA_10655

17889. active diffusion: uracil [e]=>[c] (r_1304_2)
   ATP [cytoplasm] + H2O [cytoplasm] + uracil [extracellular] → H+ [cytoplasm] + ADP [cytoplasm] + phosphate [cytoplasm] + uracil [cytoplasm]
   Genes: KLMA_40244

17890. active diffusion: uracil [c]=>[e] (r_1303_3)
   ATP [cytoplasm] + H2O [cytoplasm] + uracil [cytoplasm] → H+ [cytoplasm] + ADP [cytoplasm] + phosphate [cytoplasm] + uracil [extracellular]
   Genes: KLMA_40244

17891. active diffusion: uracil [e]=>[c] (r_1304_3)
   ATP [cytoplasm] + H2O [cytoplasm] + uracil [extracellular] → H+ [cytoplasm] + ADP [cytoplasm] + phosphate [cytoplasm] + uracil [cytoplasm]
   Genes: KLMA_40245

17892. active diffusion: uracil [c]=>[e] (r_1303_4)
   ATP [cytoplasm] + H2O [cytoplasm] + uracil [cytoplasm] → H+ [cytoplasm] + ADP [cytoplasm] + phosphate [cytoplasm] + uracil [extracellular]
   Genes: KLMA_40245

17893. active diffusion: uracil [e]=>[c] (r_1304_4)
   ATP [cytoplasm] + H2O [cytoplasm] + uracil [extracellular] → H+ [cytoplasm] + ADP [cytoplasm] + phosphate [cytoplasm] + uracil [cytoplasm]
   Genes: KLMA_10653

17894. active diffusion: uracil [c]=>[e] (r_1303_5)
   ATP [cytoplasm] + H2O [cytoplasm] + uracil [cytoplasm] → H+ [cytoplasm] + ADP [cytoplasm] + phosphate [cytoplasm] + uracil [extracellular]
   Genes: KLMA_10653

17895. symport: H+, uracil [e]=>[c] (r_1396_1)
   H+ [extracellular] + uracil [extracellular] → H+ [cytoplasm] + uracil [cytoplasm]
   Genes: KLMA_70083

17896. antiport: H+ vs uracil [e]<=>[c] (r_1493_10_fwd)
   uracil [cytoplasm] + H+ [extracellular] → H+ [cytoplasm] + uracil [extracellular]
   Genes: KLMA_30001

17897. symport: H+, uracil [e]=>[c] (r_1396_2)
   H+ [extracellular] + uracil [extracellular] → H+ [cytoplasm] + uracil [cytoplasm]
   Genes: KLMA_10654

17898. antiport: H+ vs uracil [e]<=>[c] (r_1493_11_fwd)
   uracil [cytoplasm] + H+ [extracellular] → H+ [cytoplasm] + uracil [extracellular]
   Genes: KLMA_50001

17899. symport: H+, uracil [e]=>[c] (r_1396_3)
   H+ [extracellular] + uracil [extracellular] → H+ [cytoplasm] + uracil [cytoplasm]
   Genes: KLMA_20221

17900. antiport: H+ vs uracil [e]<=>[c] (r_1493_12_fwd)
   uracil [cytoplasm] + H+ [extracellular] → H+ [cytoplasm] + uracil [extracellular]
   Genes: KLMA_50327

17901. symport: H+, uracil [e]=>[c] (r_1396_4)
   H+ [extracellular] + uracil [extracellular] → H+ [cytoplasm] + uracil [cytoplasm]
   Genes: KLMA_50049

17902. antiport: H+ vs uracil [e]<=>[c] (r_1493_13_fwd)
   uracil [cytoplasm] + H+ [extracellular] → H+ [cytoplasm] + uracil [extracellular]
   Genes: KLMA_60558

17903. symport: H+, uracil [e]=>[c] (r_1396_5)
   H+ [extracellular] + uracil [extracellular] → H+ [cytoplasm] + uracil [cytoplasm]
   Genes: KLMA_80015

17904. antiport: H+ vs uracil [e]<=>[c] (r_1493_14_fwd)
   uracil [cytoplasm] + H+ [extracellular] → H+ [cytoplasm] + uracil [extracellular]
   Genes: KLMA_70001

17905. symport: H+, uracil [e]=>[c] (r_1396_6)
   H+ [extracellular] + uracil [extracellular] → H+ [cytoplasm] + uracil [cytoplasm]
   Genes: KLMA_20462

17906. antiport: H+ vs uracil [e]<=>[c] (r_1493_15_fwd)
   uracil [cytoplasm] + H+ [extracellular] → H+ [cytoplasm] + uracil [extracellular]
   Genes: KLMA_50233

17907. antiport: H+ vs uracil [e]<=>[c] (r_1493_10_rvs)
   H+ [cytoplasm] + uracil [extracellular] → uracil [cytoplasm] + H+ [extracellular]
   Genes: KLMA_30001

17908. antiport: H+ vs uracil [e]<=>[c] (r_1493_16_fwd)
   uracil [cytoplasm] + H+ [extracellular] → H+ [cytoplasm] + uracil [extracellular]
   Genes: KLMA_30276